Glutathione metabolism in an organism or community that the file does not name
Subsystem of iHsaEC21_clean (MSBIDynamics/HMPV-Host-VBOF), a genome-scale metabolic model of an organism or community that the file does not name. It holds 12 reactions and 43 genes.
The model file names no subsystems; reactions are grouped by the subsystem or pathway that their identifiers have in BiGG, VMH, KEGG or MetaCyc, so a group may be only a fragment of its pathway.

reaction | equation | compartment | EC | gene rule | PMID
1_46_11_46_1_46_12_45_RXN: 1.11.1.12-RXN | a hydroperoxy-fatty-acyl-[lipid] + 2 Reduced glutathione <-> a hydroxy-fatty-acyl-[lipid] + H2O + Oxidized glutathione | CCO-CYTOSOL | 1.11.1.12 | GPX4 | -
PRODISULFREDUCT_45_RXN: PRODISULFREDUCT-RXN | a protein with a disulfide bond + 2 Reduced glutathione <-> a protein with reduced L-cysteine residues + Oxidized glutathione | CCO-CYTOSOL | 1.8.4.2 | GLRX or GLRX2 or GLRX5 or GLRX3 or TXNDC12 | -
GTHP: glutathione peridoxase | 2 Reduced glutathione + hydrogen peroxide <-> Oxidized glutathione + 2 H2O | CCO-CYTOSOL | - | PRDX1 or PRDX1 or GPX1 or PRDX1 or GPX4 or PRDX2 or GPX1 or GPX2 or PRDX2 or PRDX2 | -
GAMMA_45_GLUTAMYLCYCLOTRANSFERASE_45_RXN: GAMMA-GLUTAMYLCYCLOTRANSFERASE-RXN | an alpha-(gamma-L-glutamyl)-L-amino acid <-> an L-amino acid + 5-Oxoproline | CCO-CYTOSOL | 4.3.2.9 | GGCT | -
OPAHir: 5-Oxoproline amidohydrolase (ATP-hydrolysing) (ir) | 5-Oxoproline + ATP + 2 H2O -> ADP + H+ + Phosphate + glutamate | CCO-CYTOSOL | - | OPLAH | -
ISOCITDEH_45_RXN: ISOCITDEH-RXN | Isocitrate + NADP+ <-> CO2 + NADPH + 2-Oxoglutarate | CCO-CYTOSOL | 1.1.1.42 | IDH1 or IDH2 or HS09852 | -
RXN_45_6622: RXN-6622 | L-cysteinylglycine + H2O <-> L-cysteine + glycine | CCO-CYTOSOL | 3.4.13.18 | DPP8 or CNDP2 | -
GSHTRAN_45_RXN: GSHTRAN-RXN | RX + Reduced glutathione <-> HX + a glutathione-S-conjugate | CCO-CYTOSOL | 2.5.1.18 | GSTZ1 or GSTA2 or (GSTA1 and GSTA2) or GSTA1 or GSTT1 or GSTA5 or GSTT4 or GSTO2 or GSTT2 or GSTT2 or MGST1 or GSTP1 or GSTK1 or GSTA4 or GSTA3 or GSTA3 or MGST2 or MGST3 or GSTM3 or GSTM5 or GSTM1 or GSTM2 or GSTM4 | -
GTHPe: glutathione peroxidase (e) | 2 Reduced glutathione + Hydrogen peroxide <-> 2 H2O + Oxidized glutathione | CCO-EXTRACELLULAR | 1.11.1.9 | GPX6 or GPX3 | -
GTHPm: glutathione peroxidase, mitochondria | 2 Reduced glutathione + Hydrogen peroxide <-> 2 H2O + Oxidized glutathione | CCO-MIT-LUM | 1.11.1.9 | GPX4 or PRDX3 or PRDX3 | -
GGLUCT: gamma-glutamylcyclotransferase | 5-L-Glutamyl-L-alanine [CCO-EXTRACELLULAR] -> 5-Oxoproline [CCO-CYTOSOL] + L-alanine [CCO-CYTOSOL] | several | - | 2655_AT1 | -
GTMLTe: g-glutamyltransferase (e) | Reduced glutathione [CCO-CYTOSOL] + L-alanine [CCO-CYTOSOL] -> 5-L-Glutamyl-L-alanine [CCO-EXTRACELLULAR] + L-cysteinylglycine [CCO-EXTRACELLULAR] | several | - | GGT1 or GGT1 or 2679_AT1 or GGT1 | -

Genes: GPX4, GLRX, GLRX2, GLRX5, GLRX3, TXNDC12, GGCT, IDH1, IDH2, HS09852, DPP8, CNDP2, GSTZ1, GSTA2, GSTA1, GSTT1, GSTA5, GSTT4, GSTO2, GSTT2, MGST1, GSTP1, GSTK1, GSTA4, GSTA3, MGST2, MGST3, GSTM3, GSTM5, GSTM1, GSTM2, GSTM4, 2655_AT1, PRDX1, GPX1, PRDX2, GPX2, GPX6, GPX3, PRDX3, GGT1, 2679_AT1, OPLAH